# Biosynthesis of cofactors - Paracoccus liaowanqingii (part 2 of 2)
KEGG pathway plia01240
Organism: Paracoccus liaowanqingii (Prokaryotes > Bacteria > Alphaproteobacteria > Paracoccus)
Genes are placed on KEGG's reference pathway by orthology. The organism may not use every step.
Only part of this genome's gene assignments is listed here.

Heme biosynthesis, plants and bacteria, glutamate => heme (module M00121, partly present)
(8) Coproporphyrinogen III => Protoporphyrinogen IX. Coproporphyrinogen III + Oxygen <=> Protoporphyrinogen IX + 2 CO2 + 2 H2O (R03220, EC 1.3.3.3). Catalysed by coproporphyrinogen III oxidase: hemF (E4191_06725). Alternatively: Coproporphyrinogen III + 2 S-Adenosyl-L-methionine <=> Protoporphyrinogen IX + 2 CO2 + 2 L-Methionine + 2 5'-Deoxyadenosine (R06895, EC 1.3.98.3). Catalysed by oxygen-independent coproporphyrinogen III oxidase: hemN (E4191_13595).
(9) Protoporphyrinogen IX => Protoporphyrin. Reaction R03222 or R09489 or R12605.
(10) Protoporphyrin => Heme. Protoporphyrin + Fe2+ <=> Heme + 2 H+ (R00310, EC 4.98.1.1). Catalysed by protoporphyrin/coproporphyrin ferrochelatase: E4191_02220.

Pimeloyl-ACP biosynthesis, BioC-BioH pathway, malonyl-ACP => pimeloyl-ACP (module M00572, partly present)
(1) Malonyl-[acyl-carrier protein] => Malonyl-[acp] methyl ester. Reaction R09543.
(2) Malonyl-[acp] methyl ester => 3-Ketoglutaryl-[acp] methyl ester. Malonyl-[acp] methyl ester + Malonyl-[acyl-carrier protein] <=> 3-Ketoglutaryl-[acp] methyl ester + CO2 + Acyl-carrier protein (R10115, EC 2.3.1.179, 2.3.1.41). Catalysed by 3-oxoacyl-[acyl-carrier-protein] synthase I: fabB (E4191_12125); 3-oxoacyl-[acyl-carrier-protein] synthase II: fabF (E4191_08160).
(3) 3-Ketoglutaryl-[acp] methyl ester => 3-Hydroxyglutaryl-[acp] methyl ester. 3-Ketoglutaryl-[acp] methyl ester + NADPH + H+ <=> 3-Hydroxyglutaryl-[acp] methyl ester + NADP+ (R10116, EC 1.1.1.100). Catalysed by 3-oxoacyl-[acyl-carrier protein] reductase: E4191_00775, fabG (E4191_13645).
(4) 3-Hydroxyglutaryl-[acp] methyl ester => Enoylglutaryl-[acp] methyl ester. 3-Hydroxyglutaryl-[acp] methyl ester <=> Enoylglutaryl-[acp] methyl ester + H2O (R10117, EC 4.2.1.59). Catalysed by 3-hydroxyacyl-[acyl-carrier-protein] dehydratase: fabZ (E4191_07945).
(5) Enoylglutaryl-[acp] methyl ester => Glutaryl-[acp] methyl ester. Enoylglutaryl-[acp] methyl ester + NADPH + H+ <=> Glutaryl-[acp] methyl ester + NADP+ (R10118, EC 1.3.1.10). Catalysed by enoyl-[acyl-carrier protein] reductase I: fabI (E4191_06965), E4191_12130.
(6) Glutaryl-[acp] methyl ester => 3-Ketopimeloyl-[acp] methyl ester. Glutaryl-[acp] methyl ester + Malonyl-[acyl-carrier protein] <=> 3-Ketopimeloyl-[acp] methyl ester + CO2 + Acyl-carrier protein (R10119, EC 2.3.1.179, 2.3.1.41). Catalysed by 3-oxoacyl-[acyl-carrier-protein] synthase I: fabB; 3-oxoacyl-[acyl-carrier-protein] synthase II: fabF.
(7) 3-Ketopimeloyl-[acp] methyl ester => 3-Hydroxypimeloyl-[acp] methyl ester. 3-Ketopimeloyl-[acp] methyl ester + NADPH + H+ <=> 3-Hydroxypimeloyl-[acp] methyl ester + NADP+ (R10120, EC 1.1.1.100). Catalysed by 3-oxoacyl-[acyl-carrier protein] reductase: E4191_00775, fabG.
(8) 3-Hydroxypimeloyl-[acp] methyl ester => Enoylpimeloyl-[acp] methyl ester. 3-Hydroxypimeloyl-[acp] methyl ester <=> Enoylpimeloyl-[acp] methyl ester + H2O (R10121, EC 4.2.1.59). Catalysed by 3-hydroxyacyl-[acyl-carrier-protein] dehydratase: fabZ.
(9) Enoylpimeloyl-[acp] methyl ester => Pimeloyl-[acyl-carrier protein] methyl ester. Enoylpimeloyl-[acp] methyl ester + NADPH + H+ <=> Pimeloyl-[acyl-carrier protein] methyl ester + NADP+ (R10122, EC 1.3.1.10). Catalysed by enoyl-[acyl-carrier protein] reductase I: fabI, E4191_12130.
(10) Pimeloyl-[acyl-carrier protein] methyl ester => Pimeloyl-[acyl-carrier protein]. Reaction R09725.

De novo pyrimidine biosynthesis, glutamine (+ PRPP) => UMP (module M00051, partly present)
(1) L-Glutamine => Carbamoyl phosphate. 2 ATP + L-Glutamine + HCO3- + H2O <=> 2 ADP + Orthophosphate + L-Glutamate + Carbamoyl phosphate (R00575, EC 6.3.5.5). Catalysed by carbamoyl-phosphate synthase large subunit: carB (E4191_00855); carbamoyl-phosphate synthase small subunit: carA (E4191_12225).
(2) Carbamoyl phosphate => N-Carbamoyl-L-aspartate. Carbamoyl phosphate + L-Aspartate <=> Orthophosphate + N-Carbamoyl-L-aspartate (R01397, EC 2.1.3.2). Catalysed by aspartate carbamoyltransferase catalytic subunit: E4191_13940.
(3) N-Carbamoyl-L-aspartate => (S)-Dihydroorotate. (S)-Dihydroorotate + H2O <=> N-Carbamoyl-L-aspartate (R01993, EC 3.5.2.3). Catalysed by dihydroorotase: pyrC (E4191_11285), E4191_13945.
(4) (S)-Dihydroorotate => Orotate. (S)-Dihydroorotate + Quinone <=> Orotate + Hydroquinone (R01868, EC 1.3.5.2). Catalysed by dihydroorotate dehydrogenase: E4191_06595.
(5) Orotate + 5-Phospho-alpha-D-ribose 1-diphosphate => Orotidine 5'-phosphate. Orotidine 5'-phosphate + Diphosphate <=> Orotate + 5-Phospho-alpha-D-ribose 1-diphosphate (R01870, EC 2.4.2.10). Catalysed by orotate phosphoribosyltransferase: E4191_11290.
(6) Orotidine 5'-phosphate => UMP. Orotidine 5'-phosphate <=> UMP + CO2 (R00965, EC 4.1.1.23). Catalysed by orotidine-5'-phosphate decarboxylase: pyrF (E4191_01305).

Pyridoxal phosphate biosynthesis, erythrose-4P => pyridoxal-P (module M00124, partly present)
(1) D-Erythrose 4-phosphate <=> 4-Phospho-D-erythronate. Reaction R01825.
(2) 4-Phospho-D-erythronate <=> 2-Oxo-3-hydroxy-4-phosphobutanoate. Reaction R04210.
(3) 2-Oxo-3-hydroxy-4-phosphobutanoate <=> O-Phospho-4-hydroxy-L-threonine. O-Phospho-4-hydroxy-L-threonine + 2-Oxoglutarate <=> 2-Oxo-3-hydroxy-4-phosphobutanoate + L-Glutamate (R05085, EC 2.6.1.52). Catalysed by phosphoserine aminotransferase: E4191_14520.
(4) O-Phospho-4-hydroxy-L-threonine => 2-Amino-3-oxo-4-phosphonooxybutyrate. O-Phospho-4-hydroxy-L-threonine + NAD+ <=> 2-Amino-3-oxo-4-phosphonooxybutyrate + NADH + H+ (R05681, EC 1.1.1.262). Catalysed by 4-hydroxythreonine-4-phosphate dehydrogenase: pdxA (E4191_13760), E4191_23435.
(5) 2-Amino-3-oxo-4-phosphonooxybutyrate => 3-Amino-2-oxopropyl phosphate. 2-Amino-3-oxo-4-phosphonooxybutyrate <=> 3-Amino-2-oxopropyl phosphate + CO2 (R07406, EC 1.1.1.262). Catalysed by 4-hydroxythreonine-4-phosphate dehydrogenase: pdxA, E4191_23435.
(6) 3-Amino-2-oxopropyl phosphate => Pyridoxine phosphate. 3-Amino-2-oxopropyl phosphate + 1-Deoxy-D-xylulose 5-phosphate <=> Pyridoxine phosphate + Orthophosphate + 2 H2O (R05838, EC 2.6.99.2). Catalysed by pyridoxine 5-phosphate synthase: E4191_01910.
(7) Pyridoxine phosphate => Pyridoxal phosphate. Pyridoxine phosphate + Oxygen <=> Hydrogen peroxide + Pyridoxal phosphate (R00278, EC 1.4.3.5). Catalysed by pyridoxamine 5'-phosphate oxidase: pdxH (E4191_06970), E4191_18555.

NAD biosynthesis, tryptophan => quinolinate => NAD (module M00912, partly present)
(1) L-Tryptophan => L-Formylkynurenine. L-Tryptophan + Oxygen <=> L-Formylkynurenine (R00678, EC 1.13.11.11). Catalysed by tryptophan 2,3-dioxygenase: E4191_14220.
(2) L-Formylkynurenine => L-Kynurenine. L-Formylkynurenine + H2O <=> Formate + L-Kynurenine (R01959, EC 3.5.1.9). Catalysed by arylformamidase: E4191_01255, E4191_05910, E4191_17205, E4191_17265.
(3) L-Kynurenine => 3-Hydroxy-L-kynurenine. Reaction R01960.
(4) 3-Hydroxy-L-kynurenine => 3-Hydroxyanthranilate. 3-Hydroxy-L-kynurenine + H2O <=> 3-Hydroxyanthranilate + L-Alanine (R02668, EC 3.7.1.3). Catalysed by kynureninase: kynU (E4191_01260).
(5) 3-Hydroxyanthranilate => 2-Amino-3-carboxymuconate semialdehyde. Reaction R02665.
(6) 2-Amino-3-carboxymuconate semialdehyde => Quinolinate. Quinolinate + H2O <=> 2-Amino-3-carboxymuconate semialdehyde (R04293). Non-enzymatic.
(7) Quinolinate => Nicotinate D-ribonucleotide. Reaction R03348.
(8) Nicotinate D-ribonucleotide => Deamino-NAD+. ATP + Nicotinate D-ribonucleotide <=> Diphosphate + Deamino-NAD+ (R03005, EC 2.7.7.18). Catalysed by nicotinate-nucleotide adenylyltransferase: E4191_06610.
(9) Deamino-NAD+ => NAD+. ATP + Deamino-NAD+ + Ammonia <=> AMP + Diphosphate + NAD+ (R00189, EC 6.3.1.5). Catalysed by NAD+ synthase: E4191_01790.

Pantothenate biosynthesis, valine/L-aspartate => pantothenate (module M00119, partly present)
(1) L-Valine <=> 3-Methyl-2-oxobutanoic acid. L-Valine + 2-Oxoglutarate <=> 3-Methyl-2-oxobutanoic acid + L-Glutamate (R01214, EC 2.6.1.42). Catalysed by branched-chain amino acid aminotransferase: E4191_06350, E4191_14275, E4191_15355.
(2) 3-Methyl-2-oxobutanoic acid => 2-Dehydropantoate. 5,10-Methylenetetrahydrofolate + 3-Methyl-2-oxobutanoic acid + H2O <=> Tetrahydrofolate + 2-Dehydropantoate (R01226, EC 2.1.2.11). Catalysed by 3-methyl-2-oxobutanoate hydroxymethyltransferase: panB (E4191_12070).
(3) 2-Dehydropantoate => (R)-Pantoate. Reaction R02472.
(4) New starting compound: L-Aspartate => beta-Alanine. Reaction R00489.
(5) (R)-Pantoate + beta-Alanine => Pantothenate. ATP + (R)-Pantoate + beta-Alanine <=> AMP + Diphosphate + Pantothenate (R02473, EC 6.3.2.1). Catalysed by pantoate--beta-alanine ligase: E4191_12065.

Further reactions
* 1-Deoxy-D-xylulose 5-phosphate + Iminoglycine + Thiocarboxy-[sulfur-carrier protein] => 2-[(2R,5Z)-2-Carboxy-4-methylthiazol-5(2H)-ylidene]ethyl phosphate. 1-Deoxy-D-xylulose 5-phosphate + Iminoglycine + Thiocarboxy-[sulfur-carrier protein] <=> 2-[(2R,5Z)-2-Carboxy-4-methylthiazol-5(2H)-ylidene]ethyl phosphate + Sulfur-carrier protein + 2 H2O (R10247, EC 2.8.1.10). Catalysed by thiazole synthase: E4191_04500.
* 4-Amino-2-methyl-5-(phosphooxymethyl)pyrimidine => 4-Amino-5-hydroxymethyl-2-methylpyrimidine diphosphate. ATP + 4-Amino-2-methyl-5-(phosphooxymethyl)pyrimidine <=> ADP + 4-Amino-5-hydroxymethyl-2-methylpyrimidine diphosphate (R04509, EC 2.7.4.7). Catalysed by hydroxymethylpyrimidine/phosphomethylpyrimidine kinase: thiD (E4191_04515).
* 4-Amino-5-hydroxymethyl-2-methylpyrimidine diphosphate + 2-(2-Carboxy-4-methylthiazol-5-yl)ethyl phosphate => Thiamin monophosphate. 4-Amino-5-hydroxymethyl-2-methylpyrimidine diphosphate + 2-(2-Carboxy-4-methylthiazol-5-yl)ethyl phosphate <=> Thiamin monophosphate + Diphosphate + CO2 (R10712, EC 2.5.1.3). Catalysed by thiamine-phosphate pyrophosphorylase: E4191_04135, E4191_04495.
* Demethylmenaquinol => Menaquinol. Demethylmenaquinol + S-Adenosyl-L-methionine <=> Menaquinol + S-Adenosyl-L-homocysteine (R09736, EC 2.1.1.163). Catalysed by demethylmenaquinone methyltransferase / 2-methoxy-6-polyprenyl-1,4-benzoquinol methylase: ubiE (E4191_15810).
* 4-Hydroxybenzoate + all-trans-Polyprenyl diphosphate => 4-Hydroxy-3-polyprenylbenzoate. all-trans-Polyprenyl diphosphate + 4-Hydroxybenzoate <=> 4-Hydroxy-3-polyprenylbenzoate + Diphosphate (R05000, EC 2.5.1.39). Catalysed by 4-hydroxybenzoate polyprenyltransferase: E4191_01725.
* 2-Polyprenyl-6-hydroxyphenol => 2-Polyprenyl-6-methoxyphenol. 2-Polyprenyl-6-hydroxyphenol + S-Adenosyl-L-methionine <=> 2-Polyprenyl-6-methoxyphenol + S-Adenosyl-L-homocysteine (R08769, EC 2.1.1.222). Catalysed by 2-polyprenyl-6-hydroxyphenyl methylase / 3-demethylubiquinone-9 3-methyltransferase: ubiG (E4191_02195).
* 2-Methoxy-6-all-trans-polyprenyl-1,4-benzoquinol => 5-Methoxy-2-methyl-3-(all-trans-polyprenyl)benzene-1,4-diol. S-Adenosyl-L-methionine + 2-Methoxy-6-all-trans-polyprenyl-1,4-benzoquinol <=> S-Adenosyl-L-homocysteine + 5-Methoxy-2-methyl-3-(all-trans-polyprenyl)benzene-1,4-diol (R09737, EC 2.1.1.201). Catalysed by demethylmenaquinone methyltransferase / 2-methoxy-6-polyprenyl-1,4-benzoquinol methylase: ubiE.
* 3-Demethylubiquinol => Ubiquinol. S-Adenosyl-L-methionine + 3-Demethylubiquinol <=> S-Adenosyl-L-homocysteine + Ubiquinol (R12657, EC 2.1.1.64). Catalysed by 2-polyprenyl-6-hydroxyphenyl methylase / 3-demethylubiquinone-9 3-methyltransferase: ubiG.
* Coproporphyrin III => Fe-coproporphyrin III. Fe-coproporphyrin III + 2 H+ <=> Coproporphyrin III + Fe2+ (R11329, EC 4.99.1.9). Catalysed by protoporphyrin/coproporphyrin ferrochelatase: E4191_02220.
* Glycine => Iminoglycine. Glycine + Oxygen <=> Iminoglycine + Hydrogen peroxide (R07463, EC 1.4.3.19). Catalysed by glycine oxidase: E4191_04510, E4191_14210.
* Glycine => 5-Aminolevulinate. Succinyl-CoA + Glycine <=> 5-Aminolevulinate + CoA + CO2 (R00830, EC 2.3.1.37). Catalysed by 5-aminolevulinate synthase: hemA (E4191_04995).
* 7,8-Dihydroneopterin => 6-(Hydroxymethyl)-7,8-dihydropterin. 7,8-Dihydroneopterin <=> Glycolaldehyde + 6-(Hydroxymethyl)-7,8-dihydropterin (R03504, EC 4.1.2.25). Catalysed by 7,8-dihydroneopterin aldolase/epimerase/oxygenase: E4191_05195.
* 6-(Hydroxymethyl)-7,8-dihydropterin => Dihydropteroate. 6-(Hydroxymethyl)-7,8-dihydropterin + 4-Aminobenzoate <=> Dihydropteroate + H2O (R03066, EC 2.5.1.15). Catalysed by dihydropteroate synthase: folP (E4191_05190).
* 6-Hydroxymethyl-7,8-dihydropterin diphosphate => Dihydropteroate. 6-Hydroxymethyl-7,8-dihydropterin diphosphate + 4-Aminobenzoate <=> Diphosphate + Dihydropteroate (R03067, EC 2.5.1.15). Catalysed by dihydropteroate synthase: folP.
* Dihydropteroate => Dihydrofolate. ATP + Dihydropteroate + L-Glutamate <=> ADP + Orthophosphate + Dihydrofolate (R02237, EC 6.3.2.12, 6.3.2.17). Catalysed by dihydrofolate synthase / folylpolyglutamate synthase: E4191_14120.
* D-Glucose 1-phosphate => UDP-glucose. UTP + D-Glucose 1-phosphate <=> Diphosphate + UDP-glucose (R00289, EC 2.7.7.9). Catalysed by UTP--glucose-1-phosphate uridylyltransferase: E4191_14740.
* UDP-glucose => UDP-glucuronate. UDP-glucose + H2O + 2 NAD+ <=> UDP-glucuronate + 2 NADH + 2 H+ (R00286, EC 1.1.1.22). Catalysed by UDPglucose 6-dehydrogenase: E4191_16695, E4191_21015.
* Thiamin monophosphate => Thiamine. Thiamin monophosphate + H2O <=> Thiamine + Orthophosphate (R02135, EC 3.1.3.1). Catalysed by alkaline phosphatase: E4191_19945.
* Thiamine => Thiamin diphosphate. ATP + Thiamine <=> AMP + Thiamin diphosphate (R00619, EC 2.7.6.2). Catalysed by thiamine pyrophosphokinase: E4191_06810.
* 3-Aminopropanal => beta-Alanine. 3-Aminopropanal + NAD+ + H2O <=> beta-Alanine + NADH + H+ (R00904, EC 1.2.1.3). Catalysed by aldehyde dehydrogenase (NAD+): E4191_01375, E4191_03015, E4191_20270.
* 8-Amino-7-(carboxyamino)nonanoate => Dethiobiotin. 8-Amino-7-(carboxyamino)nonanoate + ATP <=> Dethiobiotin + ADP + Orthophosphate (R12934, EC 6.3.3.3). Catalysed by dethiobiotin synthetase: E4191_01170.
* 7,8-Dihydroneopterin 3'-triphosphate => 7,8-Dihydroneopterin. 7,8-Dihydroneopterin 3'-triphosphate + 3 H2O <=> 7,8-Dihydroneopterin + 3 Orthophosphate (R04620, EC 3.1.3.1). Catalysed by alkaline phosphatase: E4191_19945; alkaline phosphatase D: E4191_06230.
* Chorismate => 4-Amino-4-deoxychorismate. Chorismate + L-Glutamine <=> 4-Amino-4-deoxychorismate + L-Glutamate (R01716, EC 2.6.1.85). Catalysed by para-aminobenzoate synthetase component I: E4191_11575.
* 4-Amino-4-deoxychorismate => 4-Aminobenzoate. 4-Amino-4-deoxychorismate <=> 4-Aminobenzoate + Pyruvate (R05553, EC 4.1.3.38). Catalysed by 4-amino-4-deoxychorismate lyase: E4191_11570.
* Heme => Heme O. Heme + H2O + trans,trans-Farnesyl diphosphate <=> Heme O + Diphosphate (R07411, EC 2.5.1.141). Catalysed by heme o synthase: E4191_03200.
* Heme O => Heme A. Heme O + H2O + 2 Acceptor <=> Heme A + 2 Reduced acceptor (R07412, EC 1.17.99.9). Catalysed by heme a synthase: E4191_04145.
* GTP => 7,8-Dihydroneopterin 3'-triphosphate. GTP + H2O <=> 7,8-Dihydroneopterin 3'-triphosphate + Formate (R00424, EC 3.5.4.16). Catalysed by GTP cyclohydrolase IB: E4191_02980, E4191_20695.
* 7,8-Dihydroneopterin 3'-triphosphate => 6-Pyruvoyltetrahydropterin. 7,8-Dihydroneopterin 3'-triphosphate <=> 6-Pyruvoyltetrahydropterin + Triphosphate (R04286, EC 4.2.3.12). Catalysed by 6-pyruvoyltetrahydropterin/6-carboxytetrahydropterin synthase: queD (E4191_13580).
* 4-Methyl-5-(2-phosphooxyethyl)thiazole + 4-Amino-5-hydroxymethyl-2-methylpyrimidine diphosphate => Thiamin monophosphate. 4-Amino-5-hydroxymethyl-2-methylpyrimidine diphosphate + 4-Methyl-5-(2-phosphooxyethyl)thiazole <=> Diphosphate + Thiamin monophosphate (R03223, EC 2.5.1.3). Catalysed by thiamine-phosphate pyrophosphorylase: E4191_04135, E4191_04495.
* NAD+ => NADP+. ATP + NAD+ <=> ADP + NADP+ (R00104, EC 2.7.1.23). Catalysed by NAD+ kinase: E4191_07160.
* Tetrahydrofolate <=> THF-L-glutamate. ATP + Tetrahydrofolate + L-Glutamate <=> ADP + Orthophosphate + THF-L-glutamate (R00942, EC 6.3.2.17). Catalysed by dihydrofolate synthase / folylpolyglutamate synthase: E4191_14120.
* Thiamine => 5-(2-Hydroxyethyl)-4-methylthiazole + 4-Amino-5-hydroxymethyl-2-methylpyrimidine. Thiamine + H2O <=> 4-Amino-5-hydroxymethyl-2-methylpyrimidine + 5-(2-Hydroxyethyl)-4-methylthiazole + H+ (R02133, EC 3.5.99.2). Catalysed by thiaminase (transcriptional activator TenA): E4191_04480, E4191_19410.
* 4-Amino-5-hydroxymethyl-2-methylpyrimidine => 4-Amino-2-methyl-5-(phosphooxymethyl)pyrimidine. ATP + 4-Amino-5-hydroxymethyl-2-methylpyrimidine <=> ADP + 4-Amino-2-methyl-5-(phosphooxymethyl)pyrimidine (R03471, EC 2.7.1.49). Catalysed by hydroxymethylpyrimidine/phosphomethylpyrimidine kinase: thiD.
* Enzyme N6-(dihydrolipoyl)lysine <=> Enzyme N6-(lipoyl)lysine. Enzyme N6-(dihydrolipoyl)lysine + NAD+ <=> Enzyme N6-(lipoyl)lysine + NADH + H+ (R07618, EC 1.8.1.4). Catalysed by dihydrolipoyl dehydrogenase: lpdA (E4191_08525), lpdA (E4191_11895), E4191_21750.
* Pyridoxal <=> Pyridoxal phosphate. ATP + Pyridoxal <=> ADP + Pyridoxal phosphate (R00174, EC 2.7.1.35). Catalysed by pyridoxine kinase: pdxY (E4191_02375).
* L-Methionine => S-Adenosyl-L-methionine. Orthophosphate + Diphosphate + S-Adenosyl-L-methionine <=> ATP + L-Methionine + H2O (R00177, EC 2.5.1.6). Catalysed by S-adenosylmethionine synthetase: E4191_08000.
* Nicotinamide => Nicotinate. Nicotinamide + H2O <=> Nicotinate + Ammonia (R01268, EC 3.5.1.19). Catalysed by nicotinamidase/pyrazinamidase: pncA (E4191_14595).
* Nicotinate => Nicotinate D-ribonucleotide. Nicotinate D-ribonucleotide + Diphosphate + ADP + Orthophosphate <=> Nicotinate + 5-Phospho-alpha-D-ribose 1-diphosphate + ATP + H2O + H+ (R01724, EC 6.3.4.21). Catalysed by nicotinate phosphoribosyltransferase: pncB (E4191_14600).
* Cob(I)alamin => Cobamide coenzyme. ATP + Cob(I)alamin <=> Triphosphate + Cobamide coenzyme (R01492, EC 2.5.1.17). Catalysed by cob(I)alamin adenosyltransferase: E4191_13160; cob(I)alamin adenosyltransferase: cobO.
* Pyridoxine <=> Pyridoxine phosphate. ATP + Pyridoxine <=> ADP + Pyridoxine phosphate (R01909, EC 2.7.1.35). Catalysed by pyridoxine kinase: pdxY.
* 3-(4-Hydroxyphenyl)pyruvate => Homogentisate. 3-(4-Hydroxyphenyl)pyruvate + Oxygen <=> Homogentisate + CO2 (R02521, EC 1.13.11.27). Catalysed by 4-hydroxyphenylpyruvate dioxygenase: hppD (E4191_17740).
* L-Cysteine => [Enzyme]-S-sulfanylcysteine. [Enzyme]-cysteine + L-Cysteine <=> [Enzyme]-S-sulfanylcysteine + L-Alanine (R07460, EC 2.8.1.7). Catalysed by cysteine desulfurase: E4191_05570.
* Reduced FMN => Dimethylbenzimidazole. Reduced FMN + Oxygen <=> Dimethylbenzimidazole + D-Erythrose 4-phosphate + H2O (R09083, EC 1.13.11.79). Catalysed by 5,6-dimethylbenzimidazole synthase: bluB (E4191_01230).
* THF-polyglutamate <=> THF-polyglutamate. ATP + THF-polyglutamate(n) + L-Glutamate <=> ADP + Orthophosphate + THF-polyglutamate(n+1) (R04241, EC 6.3.2.17). Catalysed by dihydrofolate synthase / folylpolyglutamate synthase: E4191_14120.

Other genes on the map
* folK (E4191_13285): 2-amino-4-hydroxy-6-hydroxymethyldihydropteridine diphosphokinase [K00950; EC 2.7.6.3]

Modules complete in this genome
* Adenine ribonucleotide biosynthesis, IMP => ADP,ATP (M00049)
* Pyrimidine ribonucleotide biosynthesis, UMP => UDP/UTP,CDP/CTP (M00052)
* C1-unit interconversion, prokaryotes (M00140)
* Glutathione biosynthesis, glutamate => glutathione (M00118)
* Coenzyme A biosynthesis, pantothenate => CoA (M00120)
* Cobalamin biosynthesis, cobyrinate a,c-diamide => cobalamin (M00122)
* Biotin biosynthesis, pimeloyl-ACP/CoA => biotin (M00123)
* Lipoic acid biosynthesis, plants and bacteria, octanoyl-ACP => dihydrolipoyl-E2/H (M00881)
* Molybdenum cofactor biosynthesis, GTP => molybdenum cofactor (M00880)
